One subsystem of SRR9275368.asm1 (Gibbons-Lab/2021_microbiome_course_data), a genome-scale metabolic model of an organism or community that the file does not name: 7 reactions and 2 genes.
The model file names no subsystems; reactions are grouped by the subsystem or pathway that their identifiers have in BiGG, VMH, KEGG or MetaCyc, so a group may be only a fragment of its pathway.

1. Hydrolysis of galactomannan
   Galactomannan(n=4 repeat units mannose, alpha-1,4 man) + 3 H2O → D-Galactose + 3 D-Mannose  (cytosol)
   Genes: k141_1_101 and k141_317_12

2. Hydrolysis of galactomannan
   Galactomannan(n=6 repeat units mannose, alpha-1,4 man) + 5 H2O → 2 D-Galactose + 4 D-Mannose  (cytosol)
   Genes: k141_1_101 and k141_317_12

3. Hydrolysis of glucomannan
   Glucomannan (n=4 repeat units, glc beta-1,4 man) + 3 H2O → D-Glucose + 3 D-Mannose  (cytosol)
   Genes: k141_1_101

4. Hydrolysis of glucomannan
   Glucomannan (n=6 repeat units, glc beta-1,4 man) + 5 H2O → 2 D-Glucose + 4 D-Mannose  (cytosol)
   Genes: k141_1_101

5. Mannase
   H2O + Mannotetraose → D-Mannose + Mannotriose (beta-1,4)  (cytosol)
   Genes: k141_1_101

6. Mannase
   H2O + Mannotriose (beta-1,4) → D-Mannose + Mannobiose (beta-1,4)  (cytosol)
   Genes: k141_1_101

7. Mannase
   H2O + Mannobiose (beta-1,4) → 2 D-Mannose  (cytosol)
   Genes: k141_1_101

Genes: k141_1_101, k141_317_12

Subsystem: Mannan Metabolism